One subsystem of SRR9206286.asm1 (Gibbons-Lab/2021_microbiome_course_data), a genome-scale metabolic model of an organism or community that the file does not name: 21 reactions and 28 genes.
The model file names no subsystems; reactions are grouped by the subsystem or pathway that their identifiers have in BiGG, VMH, KEGG or MetaCyc, so a group may be only a fragment of its pathway.

- D-Erythrose 4-phosphate + H2O + Phosphoenolpyruvate → 2-Dehydro-3-deoxy-D-arabino-heptonate 7-phosphate + Phosphate in the cytosol. 3-deoxy-D-arabino-heptulosonate 7-phosphate synthetase (EC 2.5.1.54), encoded by k141_92_74.
- 2-Dehydro-3-deoxy-D-arabino-heptonate 7-phosphate → 3-Dehydroquinate + Phosphate in the cytosol. 3-dehydroquinate synthase (EC 4.2.3.4), encoded by k141_181_3 or k141_208_116.
- 3-Dehydroquinate → 3-Dehydroshikimate + H2O in the cytosol. 3-dehydroquinate dehydratase, irreversible (EC 4.2.1.10), encoded by k141_208_116 or k141_216_102 or k141_248_19.
- 3-Dehydroshikimate + H+ + NADPH ⇌ NADP+ + Shikimate in the cytosol. Shikimate dehydrogenase (EC 1.1.1.25, 1.1.1.282), encoded by k141_208_116 or k141_233_123.
- ATP + Shikimate → ADP + H+ + Shikimate 5-phosphate in the cytosol. Shikimate kinase (EC 2.7.1.71), encoded by k141_181_3 or k141_195_25 or k141_208_116.
- Phosphoenolpyruvate + Shikimate 5-phosphate ⇌ 5-O-(1-Carboxyvinyl)-3-phosphoshikimate + Phosphate in the cytosol. 3-phosphoshikimate 1-carboxyvinyltransferase (EC 2.5.1.19), encoded by k141_208_116.
- 5-O-(1-Carboxyvinyl)-3-phosphoshikimate → Chorismate + Phosphate in the cytosol. Chorismate synthase (EC 4.2.3.5), encoded by k141_243_56.
- Chorismate + L-Glutamine → Anthranilate + L-Glutamate + H+ + Pyruvate in the cytosol. Anthranilate synthase (EC 4.1.3.27), encoded by k141_21_46 or k141_21_47 or (k141_21_45 and k141_21_47) or (k141_21_46 and k141_21_47).
- Anthranilate + 5-Phospho-alpha-D-ribose 1-diphosphate → Diphosphate + N-(5-Phospho-D-ribosyl)anthranilate in the cytosol. Anthranilate phosphoribosyltransferase (EC 2.4.2.18), encoded by k141_21_45 or k141_21_46 or k141_21_47.
- N-(5-Phospho-D-ribosyl)anthranilate → 1-(2-Carboxyphenylamino)-1-deoxy-D-ribulose 5-phosphate in the cytosol. Phosphoribosylanthranilate isomerase (irreversible) (EC 5.3.1.24), encoded by k141_21_43 or k141_21_44 or k141_72_132.
- 1-(2-Carboxyphenylamino)-1-deoxy-D-ribulose 5-phosphate + H+ → C'-(3-Indolyl)-glycerol 3-phosphate + CO2 + H2O in the cytosol. Indole-3-glycerol-phosphate synthase (EC 4.1.1.48), encoded by k141_21_44 or k141_21_46.
- C'-(3-Indolyl)-glycerol 3-phosphate + L-Serine → Glyceraldehyde 3-phosphate + H2O + L-Tryptophan in the cytosol. Tryptophan synthase (indoleglycerol phosphate) (EC 4.2.1.20), encoded by k141_21_42 or k141_21_48 or (k141_21_42 and k141_21_48) or (k141_21_42 and k141_233_4) or (k141_21_42 and k141_21_48 and k141_233_4).
- H2O + L-Tryptophan ⇌ Indole + Ammonium + Pyruvate in the cytosol. Tryptophanase (L-tryptophan) (EC 4.1.99.1), encoded by k141_72_17.
- Indole + L-Serine → H2O + L-Tryptophan in the cytosol. Tryptophan synthase (indole) (EC 4.2.1.122, 4.2.1.20), encoded by k141_21_48 or k141_233_4 or (k141_21_42 and k141_21_48).
- C'-(3-Indolyl)-glycerol 3-phosphate → Glyceraldehyde 3-phosphate + Indole in the cytosol. Tryptophan synthase (indoleglycerol phosphate) (EC 4.1.2.8, 4.2.1.20), encoded by k141_21_42 or k141_21_48 or (k141_21_42 and k141_21_48).
- 2-Oxoglutarate + L-Phenylalanine ⇌ L-Glutamate + Phenylpyruvate in the cytosol. Phenylalanine transaminase (EC 2.6.1.1, 2.6.1.5, 2.6.1.57, 2.6.1.9), encoded by k141_104_94 or k141_129_11 or k141_158_108 or k141_195_42 or k141_232_32 or k141_72_33 or k141_82_11 or k141_92_75.
- 2-Oxoglutarate + L-Tyrosine ⇌ 3-(4-Hydroxyphenyl)pyruvate + L-Glutamate in the cytosol. Tyrosine transaminase (EC 2.6.1.1, 2.6.1.5, 2.6.1.57, 2.6.1.9), encoded by k141_104_94 or k141_129_11 or k141_158_108 or k141_195_42 or k141_232_32 or k141_72_33 or k141_82_11 or k141_92_75.
- 3-(4-Hydroxyphenyl)pyruvate + L-Glutamate → 2-Oxoglutarate + L-Tyrosine in the cytosol. Tyrosine transaminase  irreversible (EC 2.6.1.1, 2.6.1.5, 2.6.1.57, 2.6.1.9), encoded by k141_158_108 or k141_82_11.
- Chorismate → Prephenate in the cytosol. Chorismate mutase (EC 5.4.99.5), encoded by k141_92_73 or k141_92_74 or k141_92_76.
- NAD+ + Prephenate → 3-(4-Hydroxyphenyl)pyruvate + CO2 + NADH in the cytosol. Prephenate dehydrogenase (EC 1.3.1.12), encoded by k141_92_73.
- H+ + Prephenate → CO2 + H2O + Phenylpyruvate in the cytosol. Prephenate dehydratase (EC 4.2.1.51, 4.2.1.91), encoded by k141_92_76.

Subsystem: Tyrosine, Tryptophan, and Phenylalanine Metabolism